One subsystem of BiGGr 562_48225, a genome-scale metabolic model of Escherichia coli (genome 562.48225): 68 reactions and 65 genes.
The model file names no subsystems; reactions are grouped by the subsystem or pathway that their identifiers have in BiGG, VMH, KEGG or MetaCyc, so a group may be only a fragment of its pathway.

- ATP(4-) [cytosol] + H2O [cytosol] + sulfate [periplasm] → ADP(3-) [cytosol] + hydron [cytosol] + phosphate [cytosol] + sulfate [cytosol]. sulfate transport via ABC system (periplasm) (EC 3.6.3.25), encoded by (AOFEPFPN_01410 and AOFEPFPN_01409 and AOFEPFPN_01411 and AOFEPFPN_01408) or (AOFEPFPN_03464 and AOFEPFPN_03463 and AOFEPFPN_03465) or (AOFEPFPN_01411 and AOFEPFPN_01410 and AOFEPFPN_01409 and AOFEPFPN_04920).
- hydron [periplasm] + nitrite [periplasm] ⇌ hydron [cytosol] + nitrite [cytosol]. nitrite transport in via proton symport, reversible (periplasm), encoded by AOFEPFPN_02842 or AOFEPFPN_00351.
- 2 chloride [periplasm] + hydron [cytosol] → 2 chloride [cytosol] + hydron [periplasm]. chloride transport out via proton antiport (2:1) (periplasm), encoded by AOFEPFPN_04049.
- hydron [periplasm] + potassium(1+) [periplasm] → hydron [cytosol] + potassium(1+) [cytosol]. potassium transport in via proton symport (periplasm), encoded by (AOFEPFPN_04988 and AOFEPFPN_02699 and AOFEPFPN_00430) or AOFEPFPN_02810 or AOFEPFPN_05105.
- 4 glutathionate(1-) + 2 hydron + selenite(2-) → selenodiglutathione(2-) + glutathione disulfide(2-) + 3 H2O in the cytosol. selenate glutathione reductase, no gene assigned.
- selenodiglutathione(2-) + hydron + NADPH(4-) → glutathioselenol(1-) + glutathionate(1-) + NADP(3-) in the cytosol. selenate glutathione reductase II, no gene assigned.
- glutathioselenol(1-) + NADPH(4-) → glutathionate(1-) + NADP(3-) + selanide in the cytosol. selenate glutathione reductase III, no gene assigned.
- arsenate(3-) + 2 glutathionate(1-) → arsenite(3-) + glutathione disulfide(2-) + H2O in the cytosol. arsenate reductase (EC 1.20.4.1), encoded by AOFEPFPN_01359.
- 2 hydron [cytosol] + magnesium(2+) [periplasm] ⇌ 2 hydron [periplasm] + magnesium(2+) [cytosol]. magnesium (Mg+2) transport in/out via proton antiport (periplasm), no gene assigned.
- aerobactinate(3-) [cytosol] + hydron [periplasm] → aerobactinate(3-) [periplasm] + hydron [cytosol]. aerobactin secretion (to periplasm), no gene assigned.
- enterobactin [periplasm] + hydron [periplasm] → enterobactin [extracellular space] + hydron [cytosol]. enterochelin transport (secretion periplasm), encoded by AOFEPFPN_00676.
- 4 iron(2+) + 4 hydron + dioxygen → 4 iron(3+) + 2 H2O in the periplasm. ferroxidase (EC 1.16.3.1), encoded by AOFEPFPN_04086 or AOFEPFPN_00383.
- ATP(4-) [cytosol] + iron(3+) [periplasm] + H2O [cytosol] → ADP(3-) [cytosol] + iron(3+) [cytosol] + hydron [cytosol] + phosphate [cytosol]. iron (III) transport via ABC system (periplasm to cytoplasm) (EC 3.6.3.30), no gene assigned.
- cadmium(2+) [cytosol] + hydron [periplasm] → cadmium(2+) [periplasm] + hydron [cytosol]. cadmium (Cd+2) transport out via proton antiport (periplasm), encoded by AOFEPFPN_04922 or AOFEPFPN_03476.
- cadmium(2+) [periplasm] → cadmium(2+) [cytosol]. cadmium (+2) transport in via permease (no H+), encoded by AOFEPFPN_00669.
- ATP(4-) [cytosol] + cadmium(2+) [cytosol] + H2O [cytosol] → ADP(3-) [cytosol] + cadmium(2+) [periplasm] + hydron [cytosol] + phosphate [cytosol]. Cadmium (Cd+2) ABC transporter (periplasm) (EC 3.6.3.3, 3.6.3.46), encoded by AOFEPFPN_00256.
- iron(2+) [periplasm] + hydron [periplasm] → iron(2+) [cytosol] + hydron [cytosol]. iron (II) transport in via proton symport (periplasm), encoded by AOFEPFPN_01439.
- iron(2+) [cytosol] + hydron [periplasm] → iron(2+) [periplasm] + hydron [cytosol]. iron (Fe+2) transport out via proton antiport (periplasm), encoded by AOFEPFPN_04922.
- ATP(4-) [cytosol] + iron(2+) [periplasm] + H2O [cytosol] → ADP(3-) [cytosol] + iron(2+) [cytosol] + hydron [cytosol] + phosphate [cytosol]. iron (II) transport via ABC system (periplasm), encoded by AOFEPFPN_00314.
- iron(2+) [periplasm] → iron(2+) [cytosol]. iron (+2) transport in via permease (no H+), encoded by AOFEPFPN_00669.
- 3 hydron [periplasm] + 2 sodium(1+) [cytosol] → 3 hydron [cytosol] + 2 sodium(1+) [periplasm]. sodium proton antiporter (H:NA is 1.5) (periplasm), encoded by AOFEPFPN_02917.
- calcium(2+) [cytosol] + sodium(1+) [periplasm] ⇌ calcium(2+) [periplasm] + sodium(1+) [cytosol]. calcium / sodium antiporter (1:1), encoded by AOFEPFPN_00521.
- 2 hydron [periplasm] + sodium(1+) [cytosol] → 2 hydron [cytosol] + sodium(1+) [periplasm]. sodium proton antiporter (H:NA is 2) (periplasm), encoded by AOFEPFPN_04197.
- hydron [periplasm] + sodium(1+) [cytosol] → hydron [cytosol] + sodium(1+) [periplasm]. sodium transport out via proton antiport (cytoplasm to periplasm), encoded by AOFEPFPN_03387 or AOFEPFPN_02850.
- hydron [periplasm] + zinc(2+) [cytosol] → hydron [cytosol] + zinc(2+) [periplasm]. zinc (Zn+2) transport out via proton antiport (periplasm), encoded by AOFEPFPN_04922 or AOFEPFPN_03476.
- ATP(4-) [cytosol] + H2O [cytosol] + zinc(2+) [periplasm] → ADP(3-) [cytosol] + hydron [cytosol] + phosphate [cytosol] + zinc(2+) [cytosol]. zinc (Zn+2) transport via ABC system (periplasm) (EC 3.6.3.5), encoded by AOFEPFPN_02261 and AOFEPFPN_02262 and AOFEPFPN_02263.
- ATP(4-) [cytosol] + H2O [cytosol] + zinc(2+) [cytosol] → ADP(3-) [cytosol] + hydron [cytosol] + phosphate [cytosol] + zinc(2+) [periplasm]. Zinc (Zn+2) ABC transporter, efflux (periplasm) (EC 3.6.3.5), encoded by AOFEPFPN_00256.
- zinc(2+) [periplasm] → zinc(2+) [cytosol]. zinc transport in via permease (no H+), encoded by AOFEPFPN_00669.
- hydron [periplasm] + potassium(1+) [cytosol] → hydron [cytosol] + potassium(1+) [periplasm]. potassium transport out via proton antiport (periplasm), encoded by AOFEPFPN_00368 or AOFEPFPN_04168 or AOFEPFPN_02850 or AOFEPFPN_03387.
- ATP(4-) [cytosol] + H2O [cytosol] + potassium(1+) [periplasm] → ADP(3-) [cytosol] + hydron [cytosol] + potassium(1+) [cytosol] + phosphate [cytosol]. Potassium ABC transporter (periplasm) (EC 3.6.3.10, 3.6.3.12), encoded by AOFEPFPN_03530 and AOFEPFPN_03531 and AOFEPFPN_03532.
- hydron [periplasm] + mercury(2+) [cytosol] → hydron [cytosol] + mercury(2+) [periplasm]. mercury (Hg+2) transport out via proton antiport (periplasm), encoded by AOFEPFPN_04922.
- hydron [periplasm] + sulfate [periplasm] → hydron [cytosol] + sulfate [cytosol]. sulfate transport in via proton symport (periplasm to cytoplasm), encoded by AOFEPFPN_01419.
- 4 copper(1+) + 4 hydron + dioxygen → 4 copper(2+) + 2 H2O in the periplasm. Cuprous Oxidase (Cu+1) (EC 1.16.3), encoded by AOFEPFPN_04086.
- copper(2+) [periplasm] → copper(2+) [cytosol]. copper transport in via permease (no H+), encoded by AOFEPFPN_00669.
- ATP(4-) [cytosol] + copper(2+) [cytosol] + H2O [cytosol] → ADP(3-) [cytosol] + copper(2+) [periplasm] + hydron [cytosol] + phosphate [cytosol]. Copper (Cu+2) ABC transporter (periplasm) (EC 3.6.3, 3.6.3.4), encoded by AOFEPFPN_00256.
- cobalt(2+) [cytosol] + hydron [periplasm] → cobalt(2+) [periplasm] + hydron [cytosol]. cobalt (Co+2) transport out via proton antiport (periplasm), encoded by AOFEPFPN_03476 or AOFEPFPN_04922.
- cobalt(2+) [periplasm] → cobalt(2+) [cytosol]. cobalt transport in via permease (no H+), encoded by AOFEPFPN_00669 or AOFEPFPN_05039.
- ATP(4-) [cytosol] + cobalt(2+) [cytosol] + H2O [cytosol] → ADP(3-) [cytosol] + cobalt(2+) [periplasm] + hydron [cytosol] + phosphate [cytosol]. Cobalt (Co+2) ABC transporter (periplasm), encoded by AOFEPFPN_00256.
- calcium(2+) [cytosol] + hydron [periplasm] → calcium(2+) [periplasm] + hydron [cytosol]. calcium (Ca+2) transport out via proton antiport (periplasm), encoded by AOFEPFPN_02850.
- hydron [periplasm] + nickel(2+) [cytosol] → hydron [cytosol] + nickel(2+) [periplasm]. nickle (Ni+2) transport out via proton antiport (periplasm), encoded by AOFEPFPN_04922 or AOFEPFPN_03476.
- ATP(4-) [cytosol] + H2O [cytosol] + nickel(2+) [periplasm] → ADP(3-) [cytosol] + hydron [cytosol] + nickel(2+) [cytosol] + phosphate [cytosol]. nickel transport via ABC system (uptake, periplasm) (EC 3.6.3.24), encoded by (AOFEPFPN_00245 and AOFEPFPN_00249 and AOFEPFPN_00246 and AOFEPFPN_00248 and AOFEPFPN_00247) or AOFEPFPN_04426.
- ATP(4-) [cytosol] + H2O [cytosol] + nickel(2+) [cytosol] → ADP(3-) [cytosol] + hydron [cytosol] + nickel(2+) [periplasm] + phosphate [cytosol]. Nickle (Ni+2) ABC transporter (periplasm) (EC 3.6.3.24), encoded by AOFEPFPN_00256.
- nickel(2+) [periplasm] → nickel(2+) [cytosol]. nickel (+2) transport in via permease (no H+), encoded by AOFEPFPN_05039.
- hydron [periplasm] + manganese(2+) [cytosol] → hydron [cytosol] + manganese(2+) [periplasm]. manganese (Mn+2) transport out via proton antiport (periplasm), encoded by AOFEPFPN_04922 or AOFEPFPN_03476.
- manganese(2+) [periplasm] → manganese(2+) [cytosol]. manganese transport in via permease (no H+), encoded by AOFEPFPN_00669.
- hydron [periplasm] + phosphate [periplasm] → hydron [cytosol] + phosphate [cytosol]. phosphate reversible transport via symport (periplasm), encoded by AOFEPFPN_00230 or AOFEPFPN_00733.
- nitrite [cytosol] + nitrate [periplasm] → nitrite [periplasm] + nitrate [cytosol]. nitrate transport in via nitrite antiport (periplasm), encoded by AOFEPFPN_02842 or AOFEPFPN_02593.
- enterobactin + 3 H2O → 3 N-(2,3-dihydroxybenzoyl)-L-serinate + 3 hydron in the cytosol. Enterochelin Esterase (EC 3.1.1), encoded by AOFEPFPN_03644.
- ATP(4-) [cytosol] + copper(1+) [cytosol] + H2O [cytosol] → ADP(3-) [cytosol] + copper(1+) [periplasm] + hydron [cytosol] + phosphate [cytosol]. Copper (Cu +1) ABC transporter (periplasm) (EC 3.6.3.54), encoded by AOFEPFPN_03722.
- ATP(4-) [cytosol] + H2O [cytosol] + mercury(2+) [cytosol] → ADP(3-) [cytosol] + hydron [cytosol] + mercury(2+) [periplasm] + phosphate [cytosol]. Mercury (Hg+2) ABC transporter (periplasm), encoded by AOFEPFPN_00256.
- silver(1+) [cytosol] + hydron [extracellular space] → silver(1+) [extracellular space] + hydron [cytosol]. silver transport out via proton antiport, encoded by AOFEPFPN_03668 and AOFEPFPN_03666 and AOFEPFPN_03667 and AOFEPFPN_03665.
- ammonium [periplasm] ⇌ ammonium [cytosol]. ammonia reversible transport (periplasm), encoded by AOFEPFPN_03757.
- ATP(4-) [cytosol] + H2O [cytosol] + phosphate [periplasm] → ADP(3-) [cytosol] + hydron [cytosol] + 2 phosphate [cytosol]. phosphate transport via ABC system (uptake, periplasm) (EC 3.6.3.27), encoded by AOFEPFPN_05127 and AOFEPFPN_05125 and AOFEPFPN_05124 and AOFEPFPN_05126.
- ATP(4-) [cytosol] + H2O [cytosol] + tungstate [periplasm] → ADP(3-) [cytosol] + hydron [cytosol] + phosphate [cytosol] + tungstate [cytosol]. tungstate transport via ABC system (periplasm) (EC 3.6.3.55), encoded by AOFEPFPN_03464 and AOFEPFPN_03463 and AOFEPFPN_03465.
- ATP(4-) [cytosol] + H2O [cytosol] + molybdate [periplasm] → ADP(3-) [cytosol] + hydron [cytosol] + molybdate [cytosol] + phosphate [cytosol]. molybdate transport via ABC system (periplasm) (EC 3.6.3.29), encoded by (AOFEPFPN_03464 and AOFEPFPN_03463 and AOFEPFPN_03465) or (AOFEPFPN_01411 and AOFEPFPN_01410 and AOFEPFPN_01409 and AOFEPFPN_04920) or (AOFEPFPN_01408 and AOFEPFPN_01411 and AOFEPFPN_01410 and AOFEPFPN_01409).
- ATP(4-) [cytosol] + H2O [cytosol] + magnesium(2+) [periplasm] → ADP(3-) [cytosol] + hydron [cytosol] + magnesium(2+) [cytosol] + phosphate [cytosol]. Magnesium (Mg+2) ABC transporter (ubtake, periplasm) (EC 3.6.3.2), encoded by AOFEPFPN_04426.
- magnesium(2+) [periplasm] → magnesium(2+) [cytosol]. magnesium (+2) transport in via diffusion, encoded by AOFEPFPN_05039.
- ATP(4-) [cytosol] + H2O [cytosol] + selenate [periplasm] → ADP(3-) [cytosol] + hydron [cytosol] + phosphate [cytosol] + selenate [cytosol]. selenatenate transport via ABC system (periplasm), encoded by (AOFEPFPN_01410 and AOFEPFPN_01411 and AOFEPFPN_01408 and AOFEPFPN_01409) or (AOFEPFPN_01410 and AOFEPFPN_01411 and AOFEPFPN_04920 and AOFEPFPN_01409).
- menaquinol-8 + selenate → H2O + menaquinone-8 + selenite(2-) in the cytosol. selenate reductase, encoded by AOFEPFPN_02530.
- chloride [periplasm] → chloride [cytosol]. chloride ion transport in via diffusion (periplasm), encoded by AOFEPFPN_02525.
- phosphate [cytosol] → phosphate [periplasm]. phosphate export via facillated diffusion (periplasm), encoded by AOFEPFPN_04813.
- acetyl-CoA(4-) + (aminomethyl)phosphonate(1-) → (acetamidomethyl)phosphonate(1-) + coenzyme A(4-) in the cytosol. aminoalkylphosphonate N-acetyltransferase, encoded by AOFEPFPN_04710.
- ATP(4-) [cytosol] + H2O [cytosol] + selenite(2-) [periplasm] → ADP(3-) [cytosol] + hydron [cytosol] + phosphate [cytosol] + selenite(2-) [cytosol]. selenite ABC transporter (periplasm), encoded by (AOFEPFPN_01410 and AOFEPFPN_01411 and AOFEPFPN_01408 and AOFEPFPN_01409) or (AOFEPFPN_01410 and AOFEPFPN_01411 and AOFEPFPN_04920 and AOFEPFPN_01409).
- dioxygen [periplasm] ⇌ dioxygen [cytosol]. o2 transport via diffusion (periplasm), spontaneous (no gene).
- hydrogen sulfide + 2 dioxygen → 2 hydron + sulfate in the cytosol. Hydrogen sulfide oxidation, no gene assigned.
- nitric oxide [periplasm] ⇌ nitric oxide [cytosol]. NO transport (diffusion), spontaneous (no gene).
- dinitrogen oxide [periplasm] ⇌ dinitrogen oxide [cytosol]. nitrious oxide transport (diffusion), spontaneous (no gene).
- sulfur dioxide [periplasm] ⇌ sulfur dioxide [cytosol]. SO2 transport via diffusion (periplasm), spontaneous (no gene).

Genes: AOFEPFPN_01410, AOFEPFPN_01409, AOFEPFPN_01411, AOFEPFPN_01408, AOFEPFPN_03464, AOFEPFPN_03463, AOFEPFPN_03465, AOFEPFPN_04920, AOFEPFPN_04988, AOFEPFPN_02699, AOFEPFPN_00430, AOFEPFPN_02810, AOFEPFPN_05105, AOFEPFPN_00314, AOFEPFPN_03644, AOFEPFPN_00676, AOFEPFPN_03722, AOFEPFPN_00256, AOFEPFPN_04086, AOFEPFPN_00383, AOFEPFPN_03668, AOFEPFPN_03666, AOFEPFPN_03667, AOFEPFPN_03665, AOFEPFPN_04922, AOFEPFPN_03476, AOFEPFPN_02261, AOFEPFPN_02262, AOFEPFPN_02263, AOFEPFPN_01439, AOFEPFPN_03530, AOFEPFPN_03531, AOFEPFPN_03532, AOFEPFPN_02917, AOFEPFPN_04197, AOFEPFPN_03757, AOFEPFPN_02842, AOFEPFPN_00351, AOFEPFPN_02593, AOFEPFPN_05127, AOFEPFPN_05125, AOFEPFPN_05124, AOFEPFPN_05126, AOFEPFPN_00245, AOFEPFPN_00249, AOFEPFPN_00246, AOFEPFPN_00248, AOFEPFPN_00247, AOFEPFPN_04426, AOFEPFPN_01359, AOFEPFPN_00368, AOFEPFPN_04168, AOFEPFPN_02850, AOFEPFPN_03387, AOFEPFPN_01419, AOFEPFPN_00669, AOFEPFPN_05039, AOFEPFPN_00521, AOFEPFPN_04049, AOFEPFPN_02530, AOFEPFPN_00230, AOFEPFPN_00733, AOFEPFPN_02525, AOFEPFPN_04813, AOFEPFPN_04710

Subsystem: Inorganic Ion Transport and Metabolism